Model Exported from COBRA Toolbox (Apolinario8/UC_projeto): Oxidative Phosphorylation
Organism: an organism or community that the file does not name
5 reactions and 18 genes.
The model file names no subsystems; reactions are grouped by the subsystem or pathway that their identifiers have in BiGG, VMH, KEGG or MetaCyc, so a group may be only a fragment of its pathway.

- 2 Ferrocytochrome c + 2 H+ + Hydrogen peroxide => 2 Ferricytochrome c + 2 H2O in the mitochondrion. Cytochrome c peroxidase, mitochondrial, encoded by COBRAProtein508.
- 4 Ferrocytochrome c [mitochondrion] + 8 H+ [mitochondrion] + O2 [mitochondrion] => 4 Ferricytochrome c [mitochondrion] + 4 H+ [cytoplasm] + 2 H2O [mitochondrion]. cytochrome c oxidase Complex IV, encoded by COBRAProtein509 and COBRAProtein510.
- H2O + Diphosphate => 2 Phosphate in the chloroplast. Inorganic diphosphatase (EC 3.6.1.1), encoded by COBRAProtein511 or COBRAProtein512.
- H2O + Diphosphate => 2 Phosphate in the mitochondrion. inorganic pyrophosphatase (EC 3.6.1.1), encoded by COBRAProtein511 or COBRAProtein512.
- H+ + NADH + Ubiquinone => NAD+ + Ubiquinol in the mitochondrion. NADH:ubiquinone oxidoreductase Complex I, encoded by COBRAProtein518 and COBRAProtein513 and COBRAProtein519 and COBRAProtein522 and COBRAProtein515 and COBRAProtein520 and COBRAProtein525 and COBRAProtein516 and COBRAProtein514 and COBRAProtein523 and COBRAProtein517 and COBRAProtein521 and COBRAProtein524.